Chloroalkane and chloroalkene degradation in Gardnerella vaginalis
Subsystem of 2702.489 (emmamglass/bacterialvaginosis_interactions), a genome-scale metabolic model of Gardnerella vaginalis. It holds 3 reactions and 4 genes.
The model file names no subsystems; reactions are grouped by the subsystem or pathway that their identifiers have in BiGG, VMH, KEGG or MetaCyc, so a group may be only a fragment of its pathway.
Gene identifiers with a prefix, such as gvh:HMPREF9231_0240, appear to be sequence matches in KEGG and can belong to other species.

reaction | equation | compartment | EC | gene rule | PMID
cis-3-Chloro-2-propene-1-ol:NAD+ oxidoreductase | cis-3-Chloro-2-propene-1-ol + NAD <=> cis-3-Chloroallyl aldehyde + NADH + H+ | cytosol | 1.1.1.1 | gvh:HMPREF9231_0240 or gvg:HMPREF0421_20841 | -
Reduced Ferredoxin:Acetylene Oxidoreductase (Atp-Hydrolysing) | Ethyne + H2O + ATP + H+ + Reducedferredoxin <=> Ethylene + ADP + Phosphate + Oxidizedferredoxin | cytosol | 1.18.6.1 | mmob:F6R98_04795 or cyp:PCC8801_1785 | -
rxn04782 | H+ + 3-Oxopropanoate <=> CO2 + Acetaldehyde | cytosol | 4.1.1.- | - | -

Genes: gvh:HMPREF9231_0240, gvg:HMPREF0421_20841, mmob:F6R98_04795, cyp:PCC8801_1785